One subsystem of 28037.232 (emmamglass/PATHGENN), a genome-scale metabolic model of Streptococcus mitis: 25 reactions and 25 genes.
The model file names no subsystems; reactions are grouped by the subsystem or pathway that their identifiers have in BiGG, VMH, KEGG or MetaCyc, so a group may be only a fragment of its pathway.
Identifiers like mdv:C5Q96_00430 are KEGG genes, often of other species, which seem to stand in for this genome's matching genes.

reaction | equation | compartment | EC | gene rule | PMID
2-keto-4-methylthiobutyrate transamination | 4-methylthio 2-oxobutyrate + L-Glutamate <=> L-Methionine + 2-Oxoglutarate | cytosol | 2.6.1.5, 2.6.1.57 | mdv:C5Q96_00430 | -
Methionine Adenosyltransferase | H2O + ATP + L-Methionine => Phosphate + PPi + S-Adenosyl-L-methionine + H+ | cytosol | 2.5.1.6 | ski:D7D50_07025 | -
DNA (cytosine-5-)-methyltransferase | DNA cytosine + S-Adenosyl-L-methionine <=> DNA 5-methylcytosine + S-Adenosyl-homocysteine + H+ | cytosol | 2.1.1.37 | snd:MYY_0063 or smb:smi_0787 or sgo:SGO_0643 or dsw:QR90_05065 | -
S-Adenosyl-L-homocysteine homocysteinylribohydrolase | H2O + S-Adenosyl-homocysteine <=> S-Ribosylhomocysteine + Adenine | cytosol | 3.2.2.9 | sjj:SPJ_0932 or bfm:BP422_16595 | -
5'-methylthioadenosine nucleosidase | 5-Methylthioadenosine + H2O <=> 5-Methylthio-D-ribose + Adenine | cytosol | 3.2.2.16, 3.2.2.9 | sjj:SPJ_0932 or bfm:BP422_16595 | -
S-(5-deoxy-D-ribos-5-yl)-L-homocysteine homocysteine-lyase[(4S)-4,5-dihydroxypentan-2,3-dione-forming] | S-Ribosylhomocysteine => N-(3-Oxododecanoyl)homoserine lactone + Homocysteine | cytosol | 4.4.1.21 | smb:smi_1763 | -
5-Methyltetrahydrofolate:L-homocysteine S-methyltransferase | Homocysteine + 5-Methyltetrahydrofolate <=> L-Methionine + Tetrahydrofolate | cytosol | 2.1.1.13 | daa:AKL17_2636 | -
L-methionine:oxidized-thioredoxin S-oxidoreductase | H2O + L-Methionine + trdox <=> L-Methionine S-oxide + trdrd | cytosol | 1.8.4.13, 1.8.4.14 | smb:smi_0912 | -
5-Methyltetrahydropteroyltriglutamate---Homocysteine S-Methyltransferase | Homocysteine + 5-Methyltetrahydropteroyltri-L-glutamate => L-Methionine + Tetrahydropteroyltri-L-glutamate | cytosol | 2.1.1.14 | sgw:D7D53_01155 | -
L-Serine hydro-lyase (deaminating) | L-Serine <=> Dehydroalanine + H2O | cytosol | 4.3.1.17 | std:SPPN_01055 or spn:SP_0106 | -
Homoserine O-Succinyltransferase | Succinyl-CoA + L-Homoserine => O-Succinyl-L-homoserine + CoA | cytosol | 2.3.1.46 | sgw:D7D53_01520 | -
METBALT-RXN | H2O + O-Succinyl-L-homoserine => NH3 + Succinate + H+ + 2-Oxobutyrate | cytosol | 2.5.1.48, 4.3.1.- | spd:SPD_1353 | -
O-Succinylhomoserine (Thiol)-Lyase | L-Cysteine + O-Succinyl-L-homoserine => (2R)-2-azaniumyl-4-{[(2R)-2-azaniumyl-2-carboxylatoethyl]sulfanyl}butanoate + Succinate + H+ | cytosol | 2.5.1.48, 4.2.99.9 | spd:SPD_1353 | -
Beta-cystathionase | H2O + (2R)-2-azaniumyl-4-{[(2R)-2-azaniumyl-2-carboxylatoethyl]sulfanyl}butanoate => NH3 + Pyruvate + Homocysteine | cytosol | 4.4.1.8 | smb:smi_1507 | -
3-Mercaptopyruvate:cyanide sulfurtransferase | Mercaptopyruvate + Sulfite <=> Pyruvate + H2S2O3 | cytosol | 2.8.1.2 | frc:KX01_414 | -
L-Cystine L-Cysteine-Lyase (Deaminating) | L-Cystine + H2O <=> Thiocysteine + NH3 + Pyruvate | cytosol | 4.4.1.1, 4.4.1.8 | smb:smi_1507 | -
Acetyl-CoA:L-homoserine O-acetyltransferase | Acetyl-CoA + L-Homoserine => O-Acetyl-L-homoserine + CoA | cytosol | 2.3.1.31 | sgw:D7D53_01520 | -
O-Acetyl-L-Homoserine Succinate-Lyase (Adding Cysteine) | L-Cysteine + O-Acetyl-L-homoserine => Acetate + H+ + Cystathionine | cytosol | 2.5.1.48 | spd:SPD_1353 | -
O-Acetyl-L-Homoserine:Hydrogen Sulfide S-(3-Amino-3-Carboxypropyl)Transferase | H2S + O-Acetyl-L-homoserine => Acetate + Homocysteine | cytosol | 2.5.1.49, 4.2.99.10 | sor:SOR_0849 or aqt:FN924_14105 | -
3-Mercaptolactate:NAD+ oxidoreductase | 3-Mercaptolactate + NAD <=> NADH + H+ + Mercaptopyruvate | cytosol | 1.1.1.27 | stra:ATM98_02230 | -
Serine Acetyltransferase | Acetyl-CoA + L-Serine <=> CoA + O-Acetyl-L-serine | cytosol | 2.3.1.30 | sni:INV104_04910 or mpl:Mpal_1220 | -
Cysteine Synthase | H2S + O-Acetyl-L-serine => Acetate + L-Cysteine | cytosol | 2.5.1.47, 2.5.1.65 | smb:smi_2060 | -
L-Cysteine Hydrogen-Sulfide-Lyase (Deaminating; Pyruvate-Forming) | H2O + L-Cysteine => NH3 + Pyruvate + H+ + H2S | cytosol | 4.1.99.1, 4.4.1.1, 4.4.1.28 | smb:smi_1507 | -
Putrescine Aminopropyltransferase | S-Adenosylmethioninamine + Putrescine <=> Spermidine + H+ + 5-Methylthioadenosine | cytosol | 2.5.1.16 | spn:SP_0918 | -
S-Adenosylmethioninamine:Spermidine 3-Aminopropyltransferase | Spermine + H+ + 5-Methylthioadenosine <=> Spermidine + S-Adenosylmethioninamine | cytosol | 2.5.1.16, 2.5.1.22 | spn:SP_0918 | -

Genes: mdv:C5Q96_00430, std:SPPN_01055, spn:SP_0106, snd:MYY_0063, smb:smi_0787, sgo:SGO_0643, dsw:QR90_05065, sjj:SPJ_0932, bfm:BP422_16595, sgw:D7D53_01520, smb:smi_1763, frc:KX01_414, ski:D7D50_07025, smb:smi_2060, stra:ATM98_02230, sni:INV104_04910, mpl:Mpal_1220, spd:SPD_1353, sor:SOR_0849, aqt:FN924_14105, smb:smi_0912, smb:smi_1507, spn:SP_0918, daa:AKL17_2636, sgw:D7D53_01155

Subsystem: Cysteine and methionine metabolism